Lactobacillus ruminis strain PEL65 (Tjmoutinho/Lactobacillus): Amino sugar and nucleotide sugar metabolism
Organism: Ligilactobacillus ruminis
14 reactions and 15 genes.
The model file names no subsystems; reactions are grouped by the subsystem or pathway that their identifiers have in BiGG, VMH, KEGG or MetaCyc, so a group may be only a fragment of its pathway.

1. CDP-3,6-dideoxy-D-glucose 2-epimerase, EC 5.1.3.10
   CDPparatose <=> CDPtyvelose  (cytosol)
   Genes: 1623_._14_._peg_._981

2. N-Acetyl-D-glucosamine-6-phosphate amidohydrolase, EC 3.5.1.25
   H2O + N-Acetyl-D-glucosamine 6-phosphate <=> Acetate + D-Glucosamine phosphate  (cytosol)
   Genes: 1623_._14_._peg_._180

3. D-glucosamine-6-phosphate aminohydrolase (ketol isomerizing), EC 3.5.99.6
   H2O + D-Glucosamine phosphate => NH3 + D-fructose-6-phosphate  (cytosol)
   Genes: 1623_._14_._peg_._89

4. D-Glucosamine 1-phosphate 1,6-phosphomutase, EC 5.4.2.10
   D-Glucosamine1-phosphate <=> D-Glucosamine phosphate  (cytosol)
   Genes: 1623_._14_._peg_._12 or 1623_._14_._peg_._2064

5. UTP:alpha-D-xylose-1-phosphate uridylyltransferase, EC 2.7.7.11
   UTP + alpha-D-Xylose 1-phosphate <=> PPi + H+ + UDP-xylose  (cytosol)
   Genes: 1623_._14_._peg_._1207 or 1623_._14_._peg_._1208

6. UDP-N-acetylmuramate:NADP+ oxidoreductase, EC 1.1.1.158, 1.3.1.98
   NADP + UDP-MurNAc <=> NADPH + H+ + UDP-N-acetylglucosamine enolpyruvate  (cytosol)
   Genes: 1623_._14_._peg_._977

7. Phosphoenolpyruvate:UDP-N-acetyl-D-glucosamine 1-carboxyvinyl-transferase, EC 2.5.1.7
   UDP-N-acetylglucosamine + Phosphoenolpyruvate <=> Phosphate + UDP-N-acetylglucosamine enolpyruvate  (cytosol)
   Genes: 1623_._14_._peg_._1973 or 1623_._14_._peg_._218

8. Acetyl-CoA:D-glucosamine-1-phosphate N-acetyltransferase, EC 2.3.1.157
   Acetyl-CoA + D-Glucosamine1-phosphate => CoA + H+ + N-Acetyl-D-glucosamine1-phosphate  (cytosol)
   Genes: 1623_._14_._peg_._1251 and 1623_._14_._peg_._1251

9. UTP:N-acetyl-alpha-D-glucosamine-1-phosphate uridylyltransferase, EC 2.7.7.23
   UTP + N-Acetyl-D-glucosamine1-phosphate <=> PPi + UDP-N-acetylglucosamine  (cytosol)
   Genes: (1623_._14_._peg_._1251 and 1623_._14_._peg_._1251) or 1623_._14_._peg_._2070

10. UDP-N-acetyl-D-glucosamine 2-epimerase, EC 3.2.1.183, 5.1.3.14
   H2O + UDP-N-acetylglucosamine => UDP + N-Acetyl-D-mannosamine  (cytosol)
   Genes: 1623_._14_._peg_._981

11. ATP:N-acyl-D-mannosamine 6-phosphotransferase, EC 2.7.1.60
   ATP + N-Acetyl-D-mannosamine <=> ADP + H+ + N-Acetylmannosamine 6-phosphate  (cytosol)
   Genes: 1623_._14_._peg_._552

12. UDP-N-acetyl-D-glucosamine 4-epimerase, EC 5.1.3.2, 5.1.3.7
   UDP-N-acetylglucosamine <=> UDP-N-acetyl-D-galactosamine  (cytosol)
   Genes: 1623_._14_._peg_._1626

13. UDP-N-acetyl-D-glucosamine 2-epimerase, EC 5.1.3.14
   UDP-N-acetylglucosamine <=> UDP-N-acetyl-D-mannosamine  (cytosol)
   Genes: 1623_._14_._peg_._981

14. ATP:D-galacturonate 1-phosphotransferase, EC 2.7.1.44
   ATP + D-Galacturonate <=> ADP + H+ + D-Galacturonate 1-phosphate  (cytosol)
   Genes: 1623_._14_._peg_._1682